Lactobacillus equicursoris DSM 19284 = JCM 14600 = CIP 110162 (Tjmoutinho/Lactobacillus): Benzoate degradation
Organism: Lactobacillus equicursoris DSM 19284 = JCM 14600 = CIP 110162
3 reactions and 2 genes.
The model file names no subsystems; reactions are grouped by the subsystem or pathway that their identifiers have in BiGG, VMH, KEGG or MetaCyc, so a group may be only a fragment of its pathway.

1. 4-Carboxymuconolactone carboxy-lyase (rxn02483_c), EC 4.1.1.44
   H+ + 4-Carboxymuconolactone => CO2 + 3-oxoadipate-enol-lactone  (cytosol)
   Genes: 1293597_._3_._peg_._476

2. 4-oxalocrotonate tautomerase (rxn02788_c), EC 5.3.2.-, 5.3.2.6
   2-Hydroxymuconate => 4-Oxalocrotonate  (cytosol)
   Genes: 1293597_._3_._peg_._2913

3. 4-hydroxybenzoate,NADH:oxygen oxidoreductase (1-hydroxylating, decarboxylating) (rxn00961_c), EC 1.14.13.64
   H2O + NAD + CO2 + Quinol => NADH + O2 + 2 H+ + 4-Hydroxybenzoate  (cytosol)

Genes: 1293597_._3_._peg_._476, 1293597_._3_._peg_._2913